Mada106 (Talon-Jost/SynCom): fatty acid beta-oxidation V (unsaturated, odd number, di-isomerase-dependent)
Organism: an organism or community that the file does not name
10 reactions and 3 genes.

1. 3-cis-Dodecenoyl-CoA delta3-cis-delta2-trans-isomerase (rxn02869_c0), EC 5.3.3.8
   (3Z)-Dodecenoyl-CoA <-> H+ + (2E)-Dodecenoyl-CoA  (cytosol)
   Genes: gnl_DSMZ_unitig_0_quiver_consensus_41105_43258
   KEGG R04100; MetaNetX MNXR108657

2. cis,cis-3,6-Dodecadienoyl-CoA delta3-cis-delta2-trans-isomerase (rxn03254_c0), EC 5.3.3.8
   cis,cis-3,6-Dodecadienoyl-CoA <-> trans,cis-Lauro-2,6-dienoyl-CoA  (cytosol)
   Genes: gnl_DSMZ_unitig_0_quiver_consensus_41105_43258
   KEGG R04756; MetaNetX MNXR109096

3. hexadecenoyl-coa cis-trans isomerization (rxn08706_c0), EC 5.3.3.8
   Hexadecenoyl-CoA -> H+ + (2E)-Hexadecenoyl-CoA  (cytosol)
   Genes: gnl_DSMZ_unitig_0_quiver_consensus_41105_43258

4. Octadecenoyl-coa cis-trans isomerization (rxn09038_c0), EC 5.3.3.8
   Octadecenoyl-CoA -> (2E)-Octadecenoyl-CoA  (cytosol)
   Genes: gnl_DSMZ_unitig_0_quiver_consensus_41105_43258

5. tetradecenoyl-coa cis-trans isomerization (rxn09288_c0), EC 5.3.3.8
   Tetradecenoyl-CoA -> H+ + (2E)-Tetradecenoyl-CoA  (cytosol)
   Genes: gnl_DSMZ_unitig_0_quiver_consensus_41105_43258

6. acyl-CoA oxidase (octadecanoyl-CoA), peroxisomal (rxn09475_c0), EC 1.3.3.6
   H+ + O2 + strcoa -> H2O2 + (2E)-Octadecenoyl-CoA  (cytosol)
   Genes: gnl_DSMZ_unitig_0_quiver_consensus_1452442_1450574 or gnl_DSMZ_unitig_0_quiver_consensus_2608946_2607795

7. acyl-CoA oxidase (hexadecanoyl-CoA), peroxisomal (rxn09476_c0), EC 1.3.3.6
   O2 + Palmitoyl-CoA -> H2O2 + (2E)-Hexadecenoyl-CoA  (cytosol)
   Genes: gnl_DSMZ_unitig_0_quiver_consensus_1452442_1450574 or gnl_DSMZ_unitig_0_quiver_consensus_2608946_2607795

8. acyl-CoA oxidase (rxn09477_c0), EC 1.3.3.6
   O2 + Myristoyl-CoA -> H2O2 + (2E)-Tetradecenoyl-CoA  (cytosol)
   Genes: gnl_DSMZ_unitig_0_quiver_consensus_1452442_1450574 or gnl_DSMZ_unitig_0_quiver_consensus_2608946_2607795

9. acyl-CoA oxidase (dodecanoyl-CoA), peroxisomal (rxn09478_c0), EC 1.3.3.6
   O2 + Lauroyl-CoA -> H2O2 + (2E)-Dodecenoyl-CoA  (cytosol)
   Genes: gnl_DSMZ_unitig_0_quiver_consensus_1452442_1450574 or gnl_DSMZ_unitig_0_quiver_consensus_2608946_2607795

10. acyl-CoA oxidase (decanoyl-CoA), peroxisomal (rxn09479_c0), EC 1.3.3.6
   O2 + Decanoyl-CoA -> H2O2 + (2E)-Decenoyl-CoA  (cytosol)
   Genes: gnl_DSMZ_unitig_0_quiver_consensus_1452442_1450574 or gnl_DSMZ_unitig_0_quiver_consensus_2608946_2607795

Genes: gnl_DSMZ_unitig_0_quiver_consensus_41105_43258, gnl_DSMZ_unitig_0_quiver_consensus_1452442_1450574, gnl_DSMZ_unitig_0_quiver_consensus_2608946_2607795